SRR9205896.asm1 (Gibbons-Lab/2021_microbiome_course_data): Exchange and demand reactions
Organism: an organism or community that the file does not name
242 reactions.

Boundary reactions, cytosol, leaves the system: P-Cresol; S-Adenosyl-4-methylthio-2-oxobutanoate; Lipoate (protein bound); Siroheme.
Boundary reactions, extracellular space, both ways: (S)-Propane-1,2-diol; 1,4-alpha-D-glucan; 2',3'-Cyclic AMP; 2',3'-Cyclic CMP; 2',3'-Cyclic GMP; 2',3'-Cyclic UMP; 2,5-diketo-D-gluconate; 2-Aminoethylphosphonate; 2-Dehydro-D-gluconate; N 2 methyl 3 5 dinitrophenyl 4 methyl 3 5 dinitroaniline; 2 methylpropanoic acid; 2-Phosphoglycolate; N N bis 3 5 dinitrotolyl amine; 3 AMP; 3 CMP; 3 methylbutanoic acid; 3 UMP; 4-Amino-5-hydroxymethyl-2-methylpyrimidine; 4-Hydroxy-benzyl alcohol; 4-Hydroxyphenylacetate; Trans 4 Hydroxy L proline; 4 Oxopentanoate; 5'-deoxyribose; 5-Methylthio-D-ribose; L-alanine-D-glutamate-meso-2,6-diaminoheptanedioate-D-alanine; L-alanine-D-glutamate-meso-2,6-diaminoheptanedioate; L-alanine-D-glutamate; L-alanine-L-glutamate; Alpha L Arabinan; L-Cysteate; 3 Hydroxy 10 phenyldecanoic acid; 3 Hydroxy 7 phenylheptanoic acid; 3 Hydroxy 6 phenylhexanoic acid; 3 Hydroxy 9 phenylnonanoic acid; 3 Hydroxy 8 phenyloctanoic acid; 3 Hydroxy 5 phenylpentanoic acic; 4-aminobenzoate-glutamate; L Arabinitol; Acetaldehyde; N-Acetyl-L-glutamate; R Acetoin; Acetamide; Adenine; D-Alanine; L-Alanine; Alginate 5 units of D mannuronate completelly acetylated; D-Allose; N-Acetyl-D-glucosamine(anhydrous)N-Acetylmuramic acid; D Arabinose; L-Arabinose; Alpha-L-Arabinan (3 subunits); L-Arginine; L-Asparagine; Arsenite; L-Aspartate; Biotin; Benzoate; Calcium; L-Carnosine; Cellobiose; Choline; Choline sulfate; Chsterol c; Citrate; Chloride; Carboxymycobactin T (R=8 carbon, final carbon is carboxyl group); CO2; Carbon monoxide; Coenzyme A; Co2+; L-Carnitine; Copper; L-Cysteine; 2,3-dihydroxybenzoate; DAMP; Decanoate (n-C10:0); DCMP; DGMP; DIMP C10H12N4O7P; Deoxyribose; DTMP; DUMP; 1-deoxy-D-xylulose; Enterochelin; Formaldehyde; Fe2+; Iron (Fe3+); Fe(III)dicitrate; 2-3-dihydroxybenzoylserine trimer-Fe-III; Ferrypyoverdine P putida KT2440 specific; Fe-enterobactin; Folate; D-Fructose; L-Fucose; Fumarate; Sn-Glycero-3-phosphocholine; Glycerophosphoglycerol; Glycerophosphoserine; Beta D-Galactose; D-Galactose; D-Galactarate; D-Galactonate; D Galactarate; Galactitol; D-Galacturonate; Glycolaldehyde; D-Glucose; D Gluconate; D-Glucuronate; L-Glutamine; L-Glutamate; Beta-1,3/1,4-glucan (Barley, n=4, Glc beta1->3,4 Glc); Beta-1,3/1,4-glucan (Barley, n=6, Glc beta1->3,4 Glc); Glycine; D-Glyceraldehyde; Glycine betaine; Glycerol 3-phosphate; Glycerol; Glycolate; Reduced glutathione; Guanine; Hydrogen; Hydrogen peroxide; H2O; Hydrogen sulfide; H+; Hydroxylamine; Bicarbonate; 3-[(3aS,4S,5R,7aS)-5-hydroxy-7a-methyl-1-oxo-octahydro-1H-indene-4-carboxylate; L-Histidine; Heptanoate; Hexanoate (n-C6:0); Isobutanol; L-Isoleucine; IMP; Indole; Myo-Inositol; Iron bound extracellular staphyloferrin A; Iron bound extracellular staphyloferrin B; Potassium; D-Lactate; L-Lactate; Lactose; L-Leucine; Lipoate; Laminaribiose; L-Lysine; L-Lyxose; M-Xylene; D-Malate.
Boundary reactions, extracellular space, both ways: L-Malate; Maltose; D-Mannose; Mannotetraose; Methanol; D-Methionine; L-Methionine; L methionine R oxide; L Methionine S oxide; Magnesium; Manganese; Molybdate; Methanesulfonate; Nitrogen; Ammonium; Nitrite; Nitrate; Nitric oxide; O2; Octadecenoate (n-C18:1); Octanoate (n-C8:0); Ornithine; Oxalate; P-methyltoluene; Phenylacetaldehyde; Phenethylamine; L-Phenylalanine; 10 Phenyldecanoic acid; 7 Phenylheptanoic acid; 6 Phenylhexanoic acid; Protoheme; 9 Phenylnonanoic acid; 8 Phenyloctanoic acid; 5 phenylvaleric acid; Phosphate; Pimelate; Diphosphate; L-Proline; L-Prolinylglycine; Pentanoate; Putrescine; Pyoverdine P putida specific; Raffinose; D-Ribose; Riboflavin C17H20N4O6; L-Rhamnose; Sulfur; Salicylate; Salmochelin-S4; Salmochelin-S4-Fe-III; D-Sorbitol; Selenate; D-Serine; L-Serine; Siroheme; Selenite; Sulfite; Sulfate; Spermidine; Staphyloferrin A; Staphyloferrin B; Succinate; Sucrose; D-tartrate; Taurine; Tetrathionate; Thiamin; L-Threonine; Thymine; 2 4 6 Trinitrotoluene; Toluene; Trehalose; L-Tryptophan; L-Tyrosine; UDP-N-acetyl-D-glucosamine; Undecaprenyl diphosphate; Undecaprenyl phosphate; Uracil; Urate; Urea; L-Valine; Xanthine; Xanthosine 5'-phosphate; Xylotriose; D-Xylose; Xylan (4 backbone units, 1 glcur side chain); Xylobiose; Zinc.